Cardiolipin Biosynthesis CL(i-13:0/a-13:0/i-24:0/i-22:0)[rac] (SMP0589762)

Organism: Rattus norvegicus
Category: Metabolite Pathway / Metabolic
Propagated by homology from SMP0358085

Description
Cardiolipin (CL) is an important component of the inner mitochondrial membrane where it constitutes about 20% of the total lipid composition. It is essential for the optimal function of numerous enzymes that are involved in mitochondrial energy metabolism (Wikipedia). Cardiolipin biosynthesis occurs mainly in the mitochondria, but there also exists an alternative synthesis route for CDP-diacylglycerol that takes place in the endoplasmic reticulum. This second route may supplement this pathway. All membrane-localized enzymes are coloured dark green in the image. First, dihydroxyacetone phosphate (or glycerone phosphate) from glycolysis is used by the cytosolic enzyme glycerol-3-phosphate dehydrogenase [NAD(+)] to synthesize sn-glycerol 3-phosphate. Second, the mitochondrial outer membrane enzyme glycerol-3-phosphate acyltransferase esterifies an acyl-group to the sn-1 position of sn-glycerol 3-phosphate to form 1-acyl-sn-glycerol 3-phosphate (lysophosphatidic acid or LPA). Third, the enzyme 1-acyl-sn-glycerol-3-phosphate acyltransferase converts LPA into phosphatidic acid (PA or 1,2-diacyl-sn-glycerol 3-phosphate) by esterifying an acyl-group to the sn-2 position of the glycerol backbone. PA is then transferred to the inner mitochondrial membrane to continue cardiolipin synthesis. Fourth, magnesium-dependent phosphatidate cytidylyltransferase catalyzes the conversion of PA into CDP-diacylglycerol. Fifth, CDP-diacylglycerol--glycerol-3-phosphate 3-phosphatidyltransferase synthesizes phosphatidylglycerophosphate (PGP). Sixth, phosphatidylglycerophosphatase and protein-tyrosine phosphatase dephosphorylates PGP to form phosphatidylglycerol (PG). Last, cardiolipin synthase catalyzes the synthesis of cardiolipin by transferring a phosphatidyl group from a second CDP-diacylglycerol to PG. It requires a divalent metal cation cofactor.

References
PMID 15057822, PMID 22673903, PMID 15489334, PMID 15632090